Tyrosine metabolism in Streptococcus mutans NLML9
Subsystem of AGORA2 Streptococcus mutans NLML9, a genome-scale metabolic model of Streptococcus mutans NLML9, version 2.01. It holds 5 reactions and 14 genes.

- 3,4-Dihydroxymandelaldehyde + H+ + NADH <-> 3,4-Dihydroxyphenylethyleneglycol + NAD+ in the cytosol. 3, 4-Dihydroxyphenylethyleneglycol:NAD+ Oxidoreductase (EC 1.1.1.1), encoded by SMU72_RS04700 or SMU72_RS00500. Rhea 31150; KEGG R04880; MetaNetX MNXR94833.
- NAD+ + Prephenate -> 3-(4-hydroxyphenyl)pyruvate + CO2 + NADH in the cytosol. prephenate dehydrogenase (EC 1.3.1.12), encoded by 857127.3.660_15.peg. MetaNetX MNXR4402.
- 2-Oxoglutarate + L-tyrosine <-> 3-(4-hydroxyphenyl)pyruvate + L-glutamate in the cytosol. Tyrosine Transaminase (EC 2.6.1.1, 2.6.1.5, 2.6.1.57, 2.6.1.9), encoded by 857127.3.1231_18.peg or 857127.3.1882_21.peg or 857127.3.30_21.peg or 857127.3.419_20.peg or 857127.3.627_21.peg. KEGG R00734; MetaNetX MNXR105000.
- NADP+ + Prephenate -> 3-(4-hydroxyphenyl)pyruvate + CO2 + NADPH in the cytosol. PrephenateNADP+ oxidoreductase(decarboxylating) (EC 1.3.1.13), encoded by SMU72_RS06430 or WP_002271132.1. MetaNetX MNXR4403.
- ATP + H+ + Protein tyrosine <-> Protein Tyrosine Phosphate + ADP in the cytosol. ATP:[protein]-L-tyrosine O-phosphotransferase (receptor-type), encoded by WP_002263236.1 or WP_002279771.1 or WP_002277687.1 or SMU72_RS08565.

Genes: SMU72_RS04700, SMU72_RS00500, 857127.3.660_15.peg, SMU72_RS06430, WP_002271132.1, WP_002263236.1, WP_002279771.1, WP_002277687.1, SMU72_RS08565, 857127.3.1231_18.peg, 857127.3.1882_21.peg, 857127.3.30_21.peg, 857127.3.419_20.peg, 857127.3.627_21.peg